One subsystem of GCA_000026225.1 (dienerlab/2026_strain_course), a genome-scale metabolic model of an organism or community that the file does not name: 3 reactions and 5 genes.

- Malonyl-CoA + ACP => CoA + Malonyl-acyl-carrierprotein- in the cytosol. Malonyl-CoA:[acyl-carrier-protein] S-malonyltransferase (EC 2.3.1.39), encoded by CU928158_2_1190 or CU928158_2_1736 or CU928158_2_42.
- H+ + Malonyl-acyl-carrierprotein- => CO2 + Acetyl-ACP in the cytosol. malonyl-[acyl-carrier-protein] carboxy-lyase (EC 2.3.1.-, 2.3.1.41, 4.1.1.-), no gene assigned.
- Acetyl-CoA + dTDP-4-amino-4,6-dideoxy-D-galactose => H+ + CoA + dTDP-4-acetamido-4,6-dideoxy-D-galactose in the cytosol. dTDP-4-amino-4,6-dideoxy-D-glucose acetyltransferase (EC 2.3.1.39), encoded by CU928158_2_1736 or CU928158_2_295 or CU928158_2_3525.

Subsystem: mupirocin biosynthesis